One subsystem of model (SysBioChalmers/EnzymeConstrained_humanModels), a genome-scale metabolic model of Homo sapiens: 1813 reactions and 329 genes (part 6 of 9).

- chloride [extracellular] + Na+ [extracellular] + taurine [extracellular] → chloride [cytosol] + Na+ [cytosol] + taurine [cytosol]. Neurotransmitter:Sodium Symporter (Nss) Tcdb:2.A.22.3.3 (EC 2.3.1.86), encoded by SLC6A6. PMID 12719981.
- formate [cytosol] ⇌ formate [mitochondria]. HMR_4944, encoded by SLC19A1. PMID 11300510, 16171773, 18288723, 3768436, 911815.
- formate [cytosol] ⇌ formate [endoplasmic reticulum]. HMR_4942, encoded by SLC19A1. PMID 11300510, 16171773, 18288723, 3768436, 911815.
- acetate [cytosol] ⇌ acetate [mitochondria]. HMR_5292, encoded by SLC16A12. PMID 11004451, 911815.
- acetate [cytosol] ⇌ acetate [Golgi apparatus]. HMR_8496, encoded by SLC16A12.
- acetoacetate [cytosol] + H+ [cytosol] → acetoacetate [mitochondria] + H+ [mitochondria]. HMR_4977, encoded by SLC16A1. PMID 12739169, 18305372.
- (R)-3-hydroxybutanoate [cytosol] + H+ [cytosol] → (R)-3-hydroxybutanoate [mitochondria] + H+ [mitochondria]. HMR_5016, encoded by SLC16A1. PMID 12739169, 18305372.
- 2-hydroxybutyrate [extracellular] + H+ [extracellular] → 2-hydroxybutyrate [cytosol] + H+ [cytosol]. HMR_8075, encoded by SLC16A7 or SLC16A3 or SLC16A1.
- UTP [cytosol] ⇌ UTP [extracellular]. HMR_4947, no gene assigned. PMID 179827, 9305892.
- choline [cytosol] ⇌ choline [extracellular]. HMR_4954, encoded by SLC44A1 or SLC44A2 or SLC44A3 or SLC22A5. PMID 16636297, 18632827, 8707261.
- mannose [cytosol] ⇌ mannose [extracellular]. HMR_4973, encoded by SLC2A3 or SLC2A1. PMID 12750891.
- glucosamine [extracellular] → glucosamine [cytosol]. HMR_4996, encoded by SLC2A1. PMID 12750891.
- histamine [cytosol] ⇌ histamine [extracellular]. HMR_4999, encoded by SLC22A3. PMID 12883891.
- ethanol [cytosol] ⇌ ethanol [extracellular]. HMR_5000, no gene assigned.
- cytidine [cytosol] ⇌ cytidine [extracellular]. HMR_5003, encoded by SLC29A1. PMID 12838422, 12006583, 14747464, 16595656, 17187757, 17279066, 7479738.
- bilirubin [extracellular] + Na+ [extracellular] → bilirubin [cytosol] + Na+ [cytosol]. HMR_5005, encoded by CP. PMID 11023036, 1554704, 18021224, 4553030, 8725559.
- deoxyuridine [cytosol] ⇌ deoxyuridine [extracellular]. HMR_5008, encoded by SLC29A1. PMID 12838422, 12006583, 14747464, 16595656, 17187757, 17279066, 7479738.
- pyridoxamine [cytosol] ⇌ pyridoxamine [extracellular]. HMR_5010, no gene assigned. PMID 14977409.
- ascorbate [extracellular] + Na+ [extracellular] → ascorbate [cytosol] + Na+ [cytosol]. HMR_5021, encoded by SLC23A2. PMID 14977409.
- glucose [cytosol] ⇌ glucose [extracellular]. HMR_5029, encoded by SLC2A3 or SLC2A9 or SLC2A1 or SLC2A11 or SLC2A8 or SLC2A6 or SLC2A10. PMID 11780753, 11780754, 11882499, 16314530, 16669350, 9770484.
- thymidine [cytosol] ⇌ thymidine [extracellular]. HMR_5034, encoded by SLC29A1. PMID 12838422, 12006583, 14747464, 16595656, 17187757, 17279066, 7479738.
- uridine [cytosol] ⇌ uridine [extracellular]. HMR_5035, encoded by SLC29A1. PMID 12838422, 12006583, 14747464, 16595656, 17187757, 17279066, 7479738.
- antitrypsin [cytosol] ⇌ antitrypsin [extracellular]. HMR_5202, no gene assigned. PMID 12023832, 15843442, 2396980, 3578517, 7544533, 9160046.
- antitrypsin [extracellular] → antitrypsin [lysosome]. HMR_5201, no gene assigned. PMID 12023832, 15843442, 2396980, 3578517, 7544533, 9160046.
- apoA1 [cytosol] ⇌ apoA1 [extracellular]. HMR_5206, no gene assigned. PMID 15976321, 16680030.
- apoA1 [extracellular] → apoA1 [lysosome]. HMR_5204, no gene assigned. PMID 12006608.
- LDL remnant [extracellular] → LDL remnant [lysosome]. HMR_5237, no gene assigned.
- chylomicron remnant [extracellular] → chylomicron remnant [lysosome]. HMR_5246, encoded by LDLR.
- ATP [cytosol] + H2O [cytosol] + K+ [extracellular] + Na+ [cytosol] → ADP [cytosol] + K+ [cytosol] + Na+ [extracellular] + Pi [cytosol]. HMR_5295 (EC 3.6.3.9), encoded by (FXYD2 and ATP1B1 and ATP1A1) or (ATP1B3 and FXYD2 and ATP1A1). PMID 2835623, 6258180.
- methanol [cytosol] ⇌ methanol [extracellular]. HMR_5296, no gene assigned.
- ATP [cytosol] ⇌ ATP [extracellular]. HMR_5303, no gene assigned. PMID 10913128, 11147574, 11557556, 12269403, 14613890, 15210701, 15958381, 17124168, 179827, 18697206, 3031070, 3244197, 9305892.
- aspartate [extracellular] + Na+ [extracellular] → aspartate [cytosol] + Na+ [cytosol]. HMR_5328, encoded by SLC1A3 or SLC1A1 or SLC25A20. PMID 10823827.
- H+ [extracellular] + Pi [extracellular] → H+ [cytosol] + Pi [cytosol]. HMR_5413, encoded by SLC20A1 or SLC20A2.
- ATP [cytosol] + H2O [cytosol] + 2 K+ [extracellular] + 3 Na+ [cytosol] → ADP [cytosol] + 2 K+ [cytosol] + 3 Na+ [extracellular] + Pi [cytosol]. HMR_5429, encoded by (FXYD2 and ATP1B1 and ATP1A1) or (ATP1B3 and FXYD2 and ATP1A1).
- H+ [cytosol] + Na+ [extracellular] → H+ [extracellular] + Na+ [cytosol]. HMR_5430, encoded by SLC9A1.
- ATP [cytosol] + glutathionyl-leukotriene C4 [cytosol] + H2O [cytosol] → ADP [cytosol] + glutathionyl-leukotriene C4 [extracellular] + Pi [cytosol]. HMR_5443, encoded by ABCC5.
- ATP [cytosol] + H2O [cytosol] + S-glutathionyl-2-4-dinitrobenzene [cytosol] → ADP [cytosol] + Pi [cytosol] + S-glutathionyl-2-4-dinitrobenzene [extracellular]. HMR_5444, encoded by ABCC5.
- ATP [cytosol] + H2O [cytosol] + S-glutathionyl-ethacrynic acid [cytosol] → ADP [cytosol] + Pi [cytosol] + S-glutathionyl-ethacrynic acid [extracellular]. HMR_5445, encoded by ABCC5.
- aspartate [extracellular] + H+ [extracellular] + K+ [cytosol] + 3 Na+ [extracellular] → aspartate [cytosol] + H+ [cytosol] + K+ [extracellular] + 3 Na+ [cytosol]. HMR_5447, encoded by SLC1A3 or SLC1A1. PMID 14530974.
- 2 Na+ [extracellular] + taurine [extracellular] → 2 Na+ [cytosol] + taurine [cytosol]. HMR_5451, encoded by SLC6A6.
- Fe2+ [extracellular] + H+ [extracellular] → Fe2+ [cytosol] + H+ [cytosol]. HMR_5987, encoded by SLC11A2. PMID 14530970.
- Fe2+ [cytosol] → Fe2+ [mitochondria]. HMR_5420, encoded by SLC25A37 or SLC25A28.
- citrate [extracellular] + 3 Na+ [extracellular] → citrate [cytosol] + 3 Na+ [cytosol]. HMR_5996, encoded by SLC7A6 or SLC13A3. PMID 12739168, 12915942.
- H+ [extracellular] + thiamin [extracellular] → H+ [cytosol] + thiamin [cytosol]. HMR_6059, encoded by SLC19A2. PMID 14770311.
- H+ [cytosol] + thiamin [extracellular] ⇌ H+ [extracellular] + thiamin [cytosol]. Thiamine Transport in via Proton Antiport, encoded by SLC19A2.
- noradrenaline [cytosol] ⇌ noradrenaline [extracellular]. HMR_6241, encoded by SLC29A4. PMID 12883891.
- dehydroepiandrosterone sulfate [extracellular] → dehydroepiandrosterone sulfate [cytosol]. HMR_6249, encoded by SLCO2B1. PMID 12883891, 12856180, 11023036, 1554704, 18021224, 4553030, 793184, 8725559, 8781017, 12739169.
- dehydroepiandrosterone sulfate [cytosol] ⇌ dehydroepiandrosterone sulfate [endoplasmic reticulum]. HMR_7951, no gene assigned.
- reverse triiodthyronine [cytosol] ⇌ reverse triiodthyronine [extracellular]. HMR_6257, encoded by SLCO4A1. PMID 12883891, 12856180, 11023036, 1554704, 18021224, 4553030, 793184, 8725559, 8781017, 12739169.
- ascorbate [extracellular] + 2 Na+ [extracellular] → ascorbate [cytosol] + 2 Na+ [cytosol]. HMR_6275, encoded by SLC23A2. PMID 12845532.
- deoxyguanosine [cytosol] ⇌ deoxyguanosine [extracellular]. HMR_6366, encoded by SLC29A1. PMID 12838422, 12006583, 14747464, 16595656, 17187757, 17279066, 7479738.
- deoxyadenosine [cytosol] ⇌ deoxyadenosine [extracellular]. HMR_6367, encoded by SLC29A1. PMID 12838422, 12006583, 14747464, 16595656, 17187757, 17279066, 7479738.
- deoxycytidine [cytosol] ⇌ deoxycytidine [extracellular]. HMR_6368, encoded by SLC29A1. PMID 12838422, 12006583, 14747464, 16595656, 17187757, 17279066, 7479738.
- deoxyinosine [cytosol] → deoxyinosine [extracellular]. HMR_6369, encoded by SLC29A1. PMID 12838422, 12006583, 14747464, 16595656, 17187757, 17279066, 7479738.
- ATP [cytosol] + H2O [cytosol] + lipoic acid [extracellular] + 2 Na+ [extracellular] → ADP [cytosol] + lipoic acid [cytosol] + 2 Na+ [cytosol] + Pi [cytosol]. HMR_6406, encoded by SLC5A6. PMID 16415531.
- alpha-tocotrienol [cytosol] ⇌ alpha-tocotrienol [extracellular]. HMR_6424, no gene assigned.
- gamma-tocotrienol [extracellular] → gamma-tocotrienol [cytosol]. HMR_6439, no gene assigned.
- gamma-tocotrienol [cytosol] ⇌ gamma-tocotrienol [endoplasmic reticulum]. HMR_6440, no gene assigned.
- gamma-tocopherol [cytosol] ⇌ gamma-tocopherol [extracellular]. HMR_6462, no gene assigned.
- alpha-tocopherol [cytosol] ⇌ alpha-tocopherol [extracellular]. HMR_6474, encoded by NPC1L1 and SCARB1.
- FAD [cytosol] ⇌ FAD [extracellular]. HMR_6512, encoded by MTREX or PHPT1 or MTMR1 or PLPP1 or TRNT1 or MTMR2 or SGPP1 or MTMR6 or SGPP2. PMID 14977409, 17466261.
- hydrogen-cyanide [cytosol] ⇌ hydrogen-cyanide [extracellular]. HMR_6516, no gene assigned.
- benzo[a]pyrene [extracellular] → benzo[a]pyrene [cytosol]. HMR_7109, no gene assigned.
- naphthalene [extracellular] → naphthalene [cytosol]. HMR_7111, no gene assigned.
- aflatoxin B1 [extracellular] → aflatoxin B1 [cytosol]. HMR_7113, no gene assigned.
- trichloroethene [extracellular] → trichloroethene [cytosol]. HMR_7115, no gene assigned.
- bromobenzene [extracellular] → bromobenzene [cytosol]. HMR_7117, no gene assigned.
- 7,12-dimethylbenz[a]anthracene [extracellular] → 7,12-dimethylbenz[a]anthracene [cytosol]. HMR_7119, no gene assigned.
- 4-(n-nitrosomethylamino)-1-(3-pyridyl)-1-butanone [extracellular] → 4-(n-nitrosomethylamino)-1-(3-pyridyl)-1-butanone [cytosol]. HMR_7121, no gene assigned.
- 1-nitronaphthalene [extracellular] → 1-nitronaphthalene [cytosol]. HMR_7123, no gene assigned.
- 1,1-dichloroethylene [extracellular] → 1,1-dichloroethylene [cytosol]. HMR_7125, no gene assigned.
- 1,2-dibromoethane [extracellular] → 1,2-dibromoethane [cytosol]. HMR_7127, no gene assigned.
- UDP-glucuronate [cytosol] + UDP-N-acetylglucosamine [cytosol] → hyaluronan biosynthesis, precursor 1 [extracellular] + 2 UDP [cytosol]. HMR_7568 (EC 2.4.1.212), encoded by HAS3.
- hyaluronan biosynthesis, precursor 1 [extracellular] + UDP-glucuronate [cytosol] + UDP-N-acetylglucosamine [cytosol] → hyaluronate [extracellular] + 2 UDP [cytosol]. HMR_7569 (EC 2.4.1.212), encoded by HAS3.
- hyaluronate [extracellular] → hyaluronate [lysosome]. HMR_7570, no gene assigned.
- 2 ATP [cytosol] + 2 H2O [cytosol] + 3 histamine [cytosol] → 2 ADP [cytosol] + 3 histamine [extracellular] + 2 Pi [cytosol]. HMR_7633, encoded by SLC18A2.
- 3 5-hydroxy-L-tryptophan [cytosol] + 2 ATP [cytosol] + 2 H2O [cytosol] → 3 5-hydroxy-L-tryptophan [extracellular] + 2 ADP [cytosol] + 2 Pi [cytosol]. HMR_7634, encoded by SLC18A2.
- 3 adrenaline [cytosol] + 2 ATP [cytosol] + 2 H2O [cytosol] → 2 ADP [cytosol] + 3 adrenaline [extracellular] + 2 Pi [cytosol]. HMR_7635, encoded by SLC18A2.
- adrenaline [cytosol] ⇌ adrenaline [extracellular]. HMR_9192, encoded by SLC29A4.
- 2 ATP [cytosol] + 2 H2O [cytosol] + 3 noradrenaline [cytosol] → 2 ADP [cytosol] + 3 noradrenaline [extracellular] + 2 Pi [cytosol]. HMR_7637, encoded by SLC18A2.
- D-alanine [extracellular] + H+ [extracellular] → D-alanine [cytosol] + H+ [cytosol]. HMR_7645, encoded by SLC36A1.
- D-alanine [cytosol] → D-alanine [peroxisome]. HMR_7646, encoded by SLC36A1.
- biotin [extracellular] + H+ [extracellular] → biotin [cytosol] + H+ [cytosol]. HMR_7666, encoded by SLC16A1.
- ATP [cytosol] + biotin [extracellular] + H2O [cytosol] + 2 Na+ [extracellular] → ADP [cytosol] + biotin [cytosol] + 2 Na+ [cytosol] + Pi [cytosol]. HMR_7667, encoded by SLC5A6.
- PNP [cytosol] ⇌ PNP [extracellular]. HMR_7690, no gene assigned.
- ATP [cytosol] + cAMP [cytosol] + H2O [cytosol] → ADP [cytosol] + cAMP [extracellular] + Pi [cytosol]. HMR_7691, encoded by ABCC5 or ABCC4.
- ATP [cytosol] + cGMP [cytosol] + H2O [cytosol] → ADP [cytosol] + cGMP [extracellular] + Pi [cytosol]. HMR_7692, encoded by ABCC5 or ABCC4.
- heme [cytosol] ⇌ heme [extracellular]. HMR_7735, encoded by SLC46A1. PMID 17129779.
- ethanolamine [cytosol] ⇌ ethanolamine [extracellular]. HMR_7896, no gene assigned.
- ITP [cytosol] ⇌ ITP [extracellular]. HMR 7898, no gene assigned.
- dITP [cytosol] ⇌ dITP [extracellular]. HMR 7900, no gene assigned.
- Na+ [extracellular] + selenate [extracellular] → Na+ [cytosol] + selenate [cytosol]. HMR_7904, encoded by SLC13A1.
- ATP [cytosol] + estrone-glucuronide [cytosol] + H2O [cytosol] → ADP [cytosol] + estrone-glucuronide [extracellular] + Pi [cytosol]. HMR_7964, encoded by ABCC3.
- androsterone-glucuronide [cytosol] + ATP [cytosol] + H2O [cytosol] → ADP [cytosol] + androsterone-glucuronide [extracellular] + Pi [cytosol]. HMR_7967, encoded by ABCC1.
- ATP [cytosol] + etiocholan-3alpha-ol-17-one 3-glucuronide [cytosol] + H2O [cytosol] → ADP [cytosol] + etiocholan-3alpha-ol-17-one 3-glucuronide [extracellular] + Pi [cytosol]. HMR_7982, encoded by ABCC1.
- 16-glucuronide-estriol [cytosol] + ATP [cytosol] + H2O [cytosol] → 16-glucuronide-estriol [extracellular] + ADP [cytosol] + Pi [cytosol]. HMR_7986, encoded by ABCC1.
- 5alpha-dihydrotestosterone-glucuronide [cytosol] + ATP [cytosol] + H2O [cytosol] → 5alpha-dihydrotestosterone-glucuronide [extracellular] + ADP [cytosol] + Pi [cytosol]. HMR_7990, encoded by ABCC1.
- digalactosylceramidesulfate [cytosol] ⇌ digalactosylceramidesulfate [extracellular]. HMR_8214, no gene assigned.
- acetyl-CoA [cytosol] ⇌ acetyl-CoA [Golgi apparatus]. HMR_8225, encoded by SLC33A1.
- L-arabinose [cytosol] ⇌ L-arabinose [extracellular]. HMR_8340, no gene assigned.
- 4-aminobutyrate [extracellular] + H+ [extracellular] → 4-aminobutyrate [cytosol] + H+ [cytosol]. HMR_8354, encoded by SLC36A1.
- acetone [extracellular] + H+ [extracellular] → acetone [cytosol] + H+ [cytosol]. HMR_8364, encoded by SLC16A7 or SLC16A3 or SLC16A1.
- acetone [cytosol] + H+ [inner mitochondria] → acetone [mitochondria] + H+ [mitochondria]. HMR_8365, encoded by SLC16A1.
- maltose [cytosol] ⇌ maltose [extracellular]. HMR_8586, encoded by SLC2A3.
- aquacob(III)alamin [extracellular] → aquacob(III)alamin [cytosol]. HMR_8612, no gene assigned.
- ATP [cytosol] + bilirubin-monoglucuronoside [cytosol] + H2O [cytosol] → ADP [cytosol] + bilirubin-monoglucuronoside [extracellular] + Pi [cytosol]. HMR_8633, encoded by ABCC1.
- ATP [cytosol] + cholate [cytosol] + H2O [cytosol] → ADP [cytosol] + cholate [extracellular] + Pi [cytosol]. HMR_8658, encoded by ABCC3.
- dehydroascorbic acid [cytosol] ⇌ dehydroascorbic acid [extracellular]. HMR_8846, encoded by SLC2A3 or SLC2A1.
- ATP [cytosol] + H2O [cytosol] + testosterone glucuronide [cytosol] → ADP [cytosol] + Pi [cytosol] + testosterone glucuronide [extracellular]. HMR_8850, encoded by ABCC1.
- 16-hydroxyhexadecanoic acid [cytosol] ⇌ 16-hydroxyhexadecanoic acid [extracellular]. HMR_8865, no gene assigned.
- D-xylose [cytosol] ⇌ D-xylose [extracellular]. HMR_8867, encoded by SLC2A3.
- GQ1b [cytosol] ⇌ GQ1b [extracellular]. HMR_8901, no gene assigned.
- Na+ [extracellular] + NH3 [cytosol] → Na+ [cytosol] + NH3 [extracellular]. HMR_8925, encoded by SLC9A1.
- ATP [cytosol] + H2O [cytosol] + 2 Na+ [extracellular] + pantothenate [extracellular] → ADP [cytosol] + 2 Na+ [cytosol] + pantothenate [cytosol] + Pi [cytosol]. HMR_8930, encoded by SLC5A6.
- progesterone [cytosol] ⇌ progesterone [extracellular]. HMR_8931, no gene assigned.
- XTP [cytosol] ⇌ XTP [extracellular]. HMR_9173, no gene assigned.
- etiocholanolone [cytosol] ⇌ etiocholanolone [extracellular]. HMR 9178, no gene assigned.
- ADP-glucose [cytosol] ⇌ ADP-glucose [extracellular]. HMR_9183, no gene assigned.
- ADP-mannose [cytosol] ⇌ ADP-mannose [extracellular]. HMR 9184, no gene assigned.
- D-ribulose [cytosol] ⇌ D-ribulose [extracellular]. HMR 9185, no gene assigned.
- hyodeoxycholate [cytosol] ⇌ hyodeoxycholate [extracellular]. HMR 9188, no gene assigned.
- 2 Na+ [extracellular] + pantothenate [extracellular] → 2 Na+ [cytosol] + pantothenate [cytosol]. HMR_9607, encoded by SLC5A6.
- lipoic acid [extracellular] + 2 Na+ [extracellular] → lipoic acid [cytosol] + 2 Na+ [cytosol]. HMR 9608, encoded by SLC5A6.
- biotin [extracellular] + 2 Na+ [extracellular] → biotin [cytosol] + 2 Na+ [cytosol]. HMR 9609, encoded by SLC5A6.
- coproporphyrin III [cytosol] ⇌ coproporphyrin III [extracellular]. HMR_9650, no gene assigned.
- D-glucitol [cytosol] ⇌ D-glucitol [extracellular]. HMR_4312, encoded by ARCN1 or COPE or COPA or COPB1 or COPG2 or COPG1 or COPB2.
- hexanoyl-CoA [cytosol] ⇌ hexanoyl-CoA [mitochondria]. HMR_0169, encoded by DBI.
- glycerol [cytosol] ⇌ glycerol [mitochondria]. HMR_0446, no gene assigned. PMID 9124577.
- acyl-CoA-CL pool [cytosol] → acyl-CoA-CL pool [mitochondria]. HMR_0578, no gene assigned. PMID 1550861.
- 5(S)-HPETE [cytosol] ⇌ 5(S)-HPETE [mitochondria]. HMR 0962, no gene assigned.
- 5-oxo-6-trans-LTB4 [cytosol] ⇌ 5-oxo-6-trans-LTB4 [mitochondria]. HMR_1145, no gene assigned.
- 20-COOH-10,11-dihydro-LTB4 [cytosol] ⇌ 20-COOH-10,11-dihydro-LTB4 [mitochondria]. HMR 1243, no gene assigned.
- 5beta-cholestan-3alpha,7alpha,12alpha-triol [cytosol] ⇌ 5beta-cholestan-3alpha,7alpha,12alpha-triol [mitochondria]. HMR_1602, no gene assigned. PMID 12543708.
- pregnenolone [cytosol] ⇌ pregnenolone [mitochondria]. HMR_1936, no gene assigned.
- vitamin D3 [cytosol] + H+ [inner mitochondria] → H+ [mitochondria] + vitamin D3 [mitochondria]. HMR_2116, encoded by FOSL1.
- 2-methyl-3-oxopropanoate [cytosol] ⇌ 2-methyl-3-oxopropanoate [mitochondria]. HMR_3762, no gene assigned.
- L-glutamate 5-semialdehyde [cytosol] ⇌ L-glutamate 5-semialdehyde [mitochondria]. HMR_3818, no gene assigned.
- nicotinamide D-ribonucleotide [cytosol] ⇌ nicotinamide D-ribonucleotide [mitochondria]. HMR 4266, no gene assigned.
- pantetheine [cytosol] ⇌ pantetheine [mitochondria]. HMR_4720, no gene assigned.
- N-pantothenoylcysteine [cytosol] ⇌ N-pantothenoylcysteine [mitochondria]. HMR_4729, no gene assigned.
- 5-aminolevulinate [cytosol] ⇌ 5-aminolevulinate [mitochondria]. HMR_4743, no gene assigned.
- protoporphyrinogen IX [cytosol] → protoporphyrinogen IX [mitochondria]. HMR_4754, encoded by ABCB6.
- protoporphyrin [cytosol] ⇌ protoporphyrin [mitochondria]. HMR 4756, encoded by ABCB6.
- heme [cytosol] ⇌ heme [mitochondria]. HMR_4760, encoded by ABCB6. PMID 17785948.
- GDP [cytosol] + GTP [mitochondria] ⇌ GDP [mitochondria] + GTP [cytosol]. HMR_4843, encoded by ALDH1A3. PMID 11078702.
- CoA [cytosol] ⇌ CoA [mitochondria]. HMR_4914, encoded by SLC25A16. PMID 14598172.
- thymine [cytosol] → thymine [mitochondria]. HMR_4979, no gene assigned. PMID 12838422, 168203, 3728675, 8438778, 12006583, 14747464, 16595656, 17187757, 17279066, 6778226, 7479738, 7419607, 1260500.
- deoxyguanosine [cytosol] → deoxyguanosine [mitochondria]. HMR_4997, encoded by SLC29A1. PMID 12006583, 16595656, 17187757, 3566277.
- NH4+ [cytosol] ⇌ NH4+ [mitochondria]. HMR_5022, encoded by RHAG.
- thymidine [cytosol] ⇌ thymidine [mitochondria]. HMR_5033, encoded by SLC29A1. PMID 12838422, 12006583, 14747464, 16595656, 17187757, 17279066, 7479738.
- guanosine [mitochondria] → guanosine [cytosol]. HMR_5036, encoded by SLC29A1. PMID 12838422, 12006583, 14747464, 16595656, 17187757, 17279066, 7479738.
- guanosine [cytosol] ⇌ guanosine [extracellular]. HMR_5037, encoded by SLC29A1. PMID 12838422, 12006583, 14747464, 16595656, 17187757, 17279066, 7479738.
- guanosine [cytosol] ⇌ guanosine [lysosome]. HMR_7729, encoded by SLC29A3.
- Pi [cytosol] + H+ [inner mitochondria] → H+ [mitochondria] + Pi [mitochondria]. HMR_5043, encoded by SLC25A3. PMID 14598172, 18406340, 2670944, 8132483.
- mitoApo-[ACP] [cytosol] → mitoApo-[ACP] [mitochondria]. HMR_5222, no gene assigned.
- apocytochrome-C [cytosol] ⇌ apocytochrome-C [mitochondria]. HMR_5227, no gene assigned.
- ADP [cytosol] + ATP [mitochondria] ⇌ ADP [mitochondria] + ATP [cytosol]. HMR_6328, encoded by SLC25A5 or SLC25A4 or ENSG00000169100. PMID 1459, 18406340, 8132483, 14598172.
- ATP [mitochondria] + dATP [cytosol] → ATP [cytosol] + dATP [mitochondria]. HMR_6338, encoded by SLC25A19. PMID 14598172.
- ATP [mitochondria] + dGTP [cytosol] → ATP [cytosol] + dGTP [mitochondria]. HMR_6339, encoded by SLC25A19. PMID 14598172.
- ATP [mitochondria] + dUTP [cytosol] → ATP [cytosol] + dUTP [mitochondria]. HMR_6340, encoded by SLC25A19. PMID 14598172.
- ADP [mitochondria] + dATP [cytosol] → ADP [cytosol] + dATP [mitochondria]. HMR_6341, encoded by SLC25A19. PMID 14598172.
- ADP [mitochondria] + dGTP [cytosol] → ADP [cytosol] + dGTP [mitochondria]. HMR_6342, encoded by SLC25A19. PMID 14598172.
- ADP [mitochondria] + dUTP [cytosol] → ADP [cytosol] + dUTP [mitochondria]. HMR_6343, encoded by SLC25A19. PMID 14598172.
- Pi [mitochondria] + sn-glycerol-3-phosphate [cytosol] → Pi [cytosol] + sn-glycerol-3-phosphate [mitochondria]. HMR_6389, encoded by SLC37A1. PMID 12811562.
- 13-carboxy-alpha-tocotrienol [cytosol] → 13-carboxy-alpha-tocotrienol [mitochondria]. HMR_6431, no gene assigned.
- 3-carboxy-alpha-chromanol [cytosol] ⇌ 3-carboxy-alpha-chromanol [mitochondria]. HMR_6438, no gene assigned.
- 13-carboxy-gamma-tocotrienol [cytosol] → 13-carboxy-gamma-tocotrienol [mitochondria]. HMR_6446, no gene assigned.
- gamma-carboxyethyl-hydroxychroman [mitochondria] → gamma-carboxyethyl-hydroxychroman [cytosol]. HMR_6454, no gene assigned.
- 13-carboxy-gamma-tocopherol [cytosol] → 13-carboxy-gamma-tocopherol [mitochondria]. HMR_6469, no gene assigned.
- 13-carboxy-alpha-tocopherol [cytosol] → 13-carboxy-alpha-tocopherol [mitochondria]. HMR_6481, no gene assigned.
- all-trans-decaprenyl-diphosphate [cytosol] ⇌ all-trans-decaprenyl-diphosphate [mitochondria]. HMR_6902, no gene assigned.
- H+ [inner mitochondria] → H+ [mitochondria]. HMR_7638, encoded by SLC25A14 or UCP2.
- uridine [cytosol] ⇌ uridine [mitochondria]. HMR_7719, encoded by SLC29A1.
- succinyl-CoA [cytosol] + H+ [inner mitochondria] → H+ [mitochondria] + succinyl-CoA [mitochondria]. HMR 7757, encoded by DBI.
- choloyl-CoA [cytosol] + H+ [inner mitochondria] → choloyl-CoA [mitochondria] + H+ [mitochondria]. HMR 7758, encoded by DBI.
- SAH [cytosol] + SAM [mitochondria] ⇌ SAH [mitochondria] + SAM [cytosol]. HMR_7769, encoded by SLC25A26. PMID 14674884.
- ATP [mitochondria] + dTTP [cytosol] → ATP [cytosol] + dTTP [mitochondria]. HMR_7833, encoded by SLC25A19.
- ADP [mitochondria] + dTTP [cytosol] → ADP [cytosol] + dTTP [mitochondria]. HMR_7834, encoded by SLC25A19.
- ADP [mitochondria] + dCTP [cytosol] → ADP [cytosol] + dCTP [mitochondria]. HMR_7845, encoded by SLC25A19.
- ATP [mitochondria] + dCTP [cytosol] → ATP [cytosol] + dCTP [mitochondria]. HMR_7846, encoded by SLC25A19.
- (24R)-24,25-dihydroxycalciol [mitochondria] → (24R)-24,25-dihydroxycalciol [cytosol]. HMR_8000, no gene assigned.
- acetaldehyde [cytosol] ⇌ acetaldehyde [mitochondria]. HMR_8356, no gene assigned.
- O2- [cytosol] ⇌ O2- [mitochondria]. HMR_8411, no gene assigned.
- deoxycytidine [cytosol] ⇌ deoxycytidine [mitochondria]. HMR_8475, encoded by SLC29A1. PMID 12838422, 12006583, 14747464, 16595656, 17187757, 17279066, 7479738.
- lactaldehyde [cytosol] ⇌ lactaldehyde [mitochondria]. HMR 8505, no gene assigned.
- (R)-S-lactoylglutathione [cytosol] ⇌ (R)-S-lactoylglutathione [mitochondria]. HMR 8510, no gene assigned.
- indole-3-acetaldehyde [cytosol] ⇌ indole-3-acetaldehyde [mitochondria]. HMR_8562, no gene assigned.
- cob(II)alamin [cytosol] → cob(II)alamin [mitochondria]. HMR_8614, encoded by ENSG00000151611.
- hydroxypyruvate [cytosol] ⇌ hydroxypyruvate [mitochondria]. HMR 8776, no gene assigned.
- imidazole-4-acetaldehyde [cytosol] ⇌ imidazole-4-acetaldehyde [mitochondria]. HMR_8785, no gene assigned.
- leukotriene B4 [cytosol] ⇌ leukotriene B4 [peroxisome]. HMR 1104, no gene assigned.
- 5-oxo-6-trans-LTB4 [cytosol] ⇌ 5-oxo-6-trans-LTB4 [peroxisome]. HMR_1144, no gene assigned.
- 20-COOH-10,11-dihydro-LTB4 [cytosol] ⇌ 20-COOH-10,11-dihydro-LTB4 [peroxisome]. HMR 1242, no gene assigned.
- leukotriene E4 [cytosol] → leukotriene E4 [peroxisome]. HMR_1286, no gene assigned.
- (R)-mevalonate [cytosol] ⇌ (R)-mevalonate [peroxisome]. HMR_1443, encoded by SLC16A1. PMID 17180682.
- (6Z,9Z,12Z,15Z,18Z)-tetracosapentaenoyl-CoA [cytosol] ⇌ (6Z,9Z,12Z,15Z,18Z)-tetracosapentaenoyl-CoA [peroxisome]. HMR_2407, encoded by ABCD1.
- (6Z,9Z,12Z,15Z,18Z,21Z)-tetracosahexaenoyl-CoA [cytosol] ⇌ (6Z,9Z,12Z,15Z,18Z,21Z)-tetracosahexaenoyl-CoA [peroxisome]. HMR_2509, encoded by ABCD1.
- ATP [cytosol] + H2O [cytosol] + propanoyl-CoA [cytosol] → ADP [cytosol] + Pi [cytosol] + propanoyl-CoA [peroxisome]. HMR_3008, encoded by IDH3G or ABCD1 or SLC6A8 or DUSP9 or SSR4 or BCAP31 or PLXNB3 or L1CAM. PMID 18619829.
- (13Z)-eicosenoyl-CoA [cytosol] + ATP [cytosol] + H2O [cytosol] → (13Z)-eicosenoyl-CoA [peroxisome] + ADP [cytosol] + Pi [cytosol]. HMR_3017, encoded by IDH3G or ABCD1 or SLC6A8 or DUSP9 or SSR4 or BCAP31 or PLXNB3 or L1CAM. PMID 18619829.
- tricosanoyl-CoA [cytosol] ⇌ tricosanoyl-CoA [peroxisome]. HMR 3018, encoded by ABCD1.
- (15Z)-tetracosenoyl-CoA [cytosol] → (15Z)-tetracosenoyl-CoA [peroxisome]. HMR_3020, encoded by ABCD1.
- 12,15,18,21-tetracosatetraenoyl-CoA [cytosol] ⇌ 12,15,18,21-tetracosatetraenoyl-CoA [peroxisome]. HMR 3021, encoded by ABCD1.
- hexacosanoyl-CoA [cytosol] ⇌ hexacosanoyl-CoA [peroxisome]. HMR_3022, encoded by ABCD1. PMID 18757502.
- hexacosenoyl-CoA [cytosol] → hexacosenoyl-CoA [peroxisome]. HMR 3023, encoded by ABCD1.
- (9Z,12Z,15Z,18Z,21Z)-tetracosapentaenoyl-CoA [cytosol] ⇌ (9Z,12Z,15Z,18Z,21Z)-tetracosapentaenoyl-CoA [peroxisome]. HMR_3024, encoded by ABCD1.
- (9Z,12Z,15Z,18Z)-tetracosatetraenoyl-CoA [cytosol] ⇌ (9Z,12Z,15Z,18Z)-tetracosatetraenoyl-CoA [peroxisome]. HMR_3025, encoded by ABCD1.
- AMP [peroxisome] + ATP [cytosol] → AMP [cytosol] + ATP [peroxisome]. HMR_3473, encoded by SLC25A17. PMID 16756494, 9874197, 12445829, 14598172, 18406340, 9759482.
- DHAP [cytosol] ⇌ DHAP [peroxisome]. HMR_4393, no gene assigned. PMID 17045662.
- ADP [cytosol] + ATP [peroxisome] ⇌ ADP [peroxisome] + ATP [cytosol]. HMR_4908, encoded by NME1-NME2 or NME3 or NME7 or AK9 or NME6 or NME1 or NME2. PMID 1459, 18406340, 8132483, 14598172.
- spermine [cytosol] ⇌ spermine [peroxisome]. HMR_6928, no gene assigned.
- acylglycerone-phosphate [cytosol] ⇌ acylglycerone-phosphate [peroxisome]. HMR_7590, no gene assigned.
- alkyl-glycerone-3-phosphate [cytosol] ⇌ alkyl-glycerone-3-phosphate [peroxisome]. HMR_7596, no gene assigned.
- O2- [cytosol] ⇌ O2- [peroxisome]. HMR_8414, no gene assigned.
- ethanol [cytosol] ⇌ ethanol [peroxisome]. HMR_8756, no gene assigned.
- deamido-NAD [cytosol] ⇌ deamido-NAD [nucleus]. HMR_4274, no gene assigned.
- NH3 [cytosol] ⇌ NH3 [nucleus]. HMR_4277, no gene assigned.
- CMP-N-acetylneuraminate [cytosol] ⇌ CMP-N-acetylneuraminate [nucleus]. HMR_4535, encoded by SLC35A1.
- thioredoxin [cytosol] ⇌ thioredoxin [nucleus]. HMR 6617, no gene assigned.
- 5-pp-inspP5 [cytosol] ⇌ 5-pp-inspP5 [nucleus]. HMR_7653, no gene assigned.
- biocytin [cytosol] ⇌ biocytin [nucleus]. HMR_7664, no gene assigned.
- SAM [cytosol] ⇌ SAM [nucleus]. HMR_7765, no gene assigned.
- SAH [cytosol] ⇌ SAH [nucleus]. HMR_7767, no gene assigned.
- GTP [cytosol] ⇌ GTP [nucleus]. HMR_7792, no gene assigned.
- UTP [cytosol] ⇌ UTP [nucleus]. HMR_7796, encoded by (NUP160 and NUP133 and NUP37 and NUP98 and NUP107 and NUP43 and NUP85) or NUP50 or NUP188 or NUP93 or NUP88 or NUP155 or NUP153 or NUP214 or NUP210 or NUP42 or NUP54 or NUP58 or RANBP2 or NUP205 or NUP35 or NUP62CL or NUP62 or LENG9.
- [protein]-L-lysine [cytosol] ⇌ [protein]-L-lysine [nucleus]. HMR_8024, no gene assigned.
- [protein]-N6,N6,N6-trimethyl-L-lysine [nucleus] → [protein]-N6,N6,N6-trimethyl-L-lysine [endoplasmic reticulum]. HMR_8028, no gene assigned.
- cGMP [cytosol] ⇌ cGMP [nucleus]. HMR_8082, no gene assigned.
- O2- [cytosol] ⇌ O2- [nucleus]. HMR_8412, no gene assigned.
- deoxycytidine [cytosol] ⇌ deoxycytidine [nucleus]. HMR 8476, encoded by SLC29A1. PMID 12838422, 12006583, 14747464, 16595656, 17187757, 17279066, 7479738.
- DNA [cytosol] ⇌ DNA [nucleus]. HMR_8639, no gene assigned.
- nicotinamide D-ribonucleotide [cytosol] ⇌ nicotinamide D-ribonucleotide [nucleus]. HMR_8789, no gene assigned.
- PI pool [cytosol] ⇌ PI pool [nucleus]. HMR_8828, no gene assigned.
- 1D-myo-inositol-1,3,4,6-tetrakisphosphate [cytosol] ⇌ 1D-myo-inositol-1,3,4,6-tetrakisphosphate [nucleus]. HMR_8840, no gene assigned.
- 1D-myo-inositol-bisdiphosphate-tetrakisphosphate [cytosol] ⇌ 1D-myo-inositol-bisdiphosphate-tetrakisphosphate [nucleus]. HMR_8844, no gene assigned.
- se-adenosylselenomethionine [cytosol] ⇌ se-adenosylselenomethionine [nucleus]. HMR_8638, no gene assigned.
- glucosylceramide pool [cytosol] ⇌ glucosylceramide pool [lysosome]. HMR 0769, no gene assigned.
- GM1 [cytosol] ⇌ GM1 [lysosome]. HMR 0831, no gene assigned.
- PAPS [cytosol] ⇌ PAPS [lysosome]. HMR_0929, no gene assigned.
- chitobiose [extracellular] → chitobiose [lysosome]. HMR_3987, no gene assigned. PMID 17267599.
- ADP [lysosome] + ATP [cytosol] → ADP [cytosol] + ATP [lysosome]. HMR_4907, encoded by NME1-NME2 or NME3 or NME7 or AK9 or NME6 or NME1 or NME2. PMID 1459, 18406340, 8132483, 14598172.
- N-acetylglucosamine [lysosome] → N-acetylglucosamine [cytosol]. HMR_4962, no gene assigned. PMID 3988731, 6706970, 7050120.
- Pi [lysosome] → Pi [cytosol]. HMR_5047, encoded by SLC25A19. PMID 8691743.
- arginine [lysosome] → arginine [cytosol]. HMR_5048, encoded by SLC36A1. PMID 17466261, 7718542, 10049700, 10072483, 10391915, 10574970, 11004451, 11311135, 11389679, 11557028, 11564694, 11742812, 11827462, 12117417, 12824232, 14574404, 14770310, 7690540, 9751058, 9759917, 12883891, 16288981, 1904693, 4424190, 6432599, 9868191, 15465786, 16082501.
- asparagine [lysosome] → asparagine [cytosol]. HMR_5049, encoded by SLC36A1. PMID 11452978.
- aspartate [lysosome] → aspartate [cytosol]. HMR_5050, encoded by SLC36A1.
- cysteine [lysosome] → cysteine [cytosol]. HMR_5051, encoded by SLC36A1. PMID 911815.
- glutamine [lysosome] → glutamine [cytosol]. HMR_5052, encoded by SLC36A1. PMID 11311135, 11742806, 15280038, 16785209, 9829974.
- glycine [lysosome] → glycine [cytosol]. HMR_5053, encoded by SLC36A1. PMID 16171773, 911815.
- histidine [lysosome] → histidine [cytosol]. HMR_5054, encoded by SLC36A1. PMID 14770310, 11004451, 15465786, 16082501, 17466261, 7718542, 10049700, 10072483, 10391915, 10574970, 11311135, 11389679, 11557028, 11564694, 11742812, 11827462, 12117417, 12824232, 14574404, 7690540, 9751058, 9759917, 12883891, 16288981, 1904693, 4424190, 6432599, 9868191.
- leucine [lysosome] → leucine [cytosol]. HMR_5055, encoded by SLC36A1. PMID 911815, 12930836, 16288981.
- lysine [lysosome] → lysine [cytosol]. HMR_5056, encoded by SLC36A1. PMID 17466261, 7718542, 10049700, 10072483, 10391915, 10574970, 11004451, 11311135, 11389679, 11557028, 11564694, 11742812, 11827462, 12117417, 12824232, 14574404, 14770310, 7690540, 9751058, 9759917, 12883891, 16288981, 1904693, 4424190, 6432599, 9868191, 15465786, 16082501.
- methionine [lysosome] → methionine [cytosol]. HMR_5057, encoded by SLC36A1. PMID 12930836, 16288981, 911815, 10049700, 10574970, 11389679, 11557028, 11564694, 12824232, 14574404.
- phenylalanine [lysosome] → phenylalanine [cytosol]. HMR_5058, encoded by SLC36A1. PMID 10049700, 10574970, 11389679, 11557028, 11564694, 12824232, 14574404.
- proline [lysosome] → proline [cytosol]. HMR_5059, encoded by SLC36A1. PMID 11004451, 911815.
- serine [lysosome] → serine [cytosol]. HMR_5060, encoded by SLC36A1. PMID 11004451, 911815.
- tryptophan [lysosome] → tryptophan [cytosol]. HMR_5061, encoded by SLC36A1.
- tyrosine [lysosome] → tyrosine [cytosol]. HMR_5062, encoded by SLC36A1. PMID 12930836, 16288981, 911815, 10049700, 10574970, 11389679, 11557028, 11564694, 12824232, 14574404.
- valine [lysosome] → valine [cytosol]. HMR_5063, encoded by SLC36A1.
- alanine [lysosome] → alanine [cytosol]. HMR_5064, encoded by SLC36A1. PMID 4684694, 911815.
- isoleucine [lysosome] → isoleucine [cytosol]. HMR_5065, encoded by SLC36A1. PMID 11004451, 11078698, 11311135, 11742806, 16785209, 911815.
- threonine [lysosome] → threonine [cytosol]. HMR_5066, encoded by SLC36A1. PMID 911815.
- glutamate [lysosome] → glutamate [cytosol]. HMR_5067, encoded by SLC36A1.
- antichymotrypsin [extracellular] → antichymotrypsin [lysosome]. HMR_5199, no gene assigned.
- haptoglobin [extracellular] → haptoglobin [lysosome]. HMR_5214, no gene assigned.
- H+ [cytosol] + N-acetylneuraminate [cytosol] ⇌ H+ [lysosome] + N-acetylneuraminate [lysosome]. HMR_7196, encoded by SLC17A5.
- heparan sulfate proteoglycan [extracellular] → heparan sulfate proteoglycan [lysosome]. HMR_7224, no gene assigned.
- keratan sulfate I [extracellular] → keratan sulfate I [lysosome]. HMR_7374, no gene assigned.
- keratan sulfate II (core 2-linked) [extracellular] → keratan sulfate II (core 2-linked) [lysosome]. HMR_7454, no gene assigned.
- keratan sulfate II (core 4-linked) [extracellular] → keratan sulfate II (core 4-linked) [lysosome]. HMR_7483, no gene assigned.
- chondroitin sulfate A (GalNAc4S-GlcA) proteoglycan [extracellular] → chondroitin sulfate A (GalNAc4S-GlcA) proteoglycan [lysosome]. HMR_7500, no gene assigned.
- chondroitin sulfate B - dermatan sulfate (IdoA2S-GalNAc4S) proteoglycan [extracellular] → chondroitin sulfate B - dermatan sulfate (IdoA2S-GalNAc4S) proteoglycan [lysosome]. HMR_7512, no gene assigned.
- chondroitin sulfate C (GalNAc6S-GlcA) proteoglycan [extracellular] → chondroitin sulfate C (GalNAc6S-GlcA) proteoglycan [lysosome]. HMR_7524, no gene assigned.
- chondroitin sulfate D (GlcNAc6S-GlcA2S) proteoglycan [extracellular] → chondroitin sulfate D (GlcNAc6S-GlcA2S) proteoglycan [lysosome]. HMR_7540, no gene assigned.
- chondroitin sulfate E (GalNAc4,6diS-GlcA) proteoglycan [extracellular] → chondroitin sulfate E (GalNAc4,6diS-GlcA) proteoglycan [lysosome]. HMR_7556, no gene assigned.
- PA6 [extracellular] → PA6 [lysosome]. HMR_7581, no gene assigned.
- n2m2nmasn [extracellular] → n2m2nmasn [lysosome]. HMR_7584, no gene assigned.
- AMP [cytosol] ⇌ AMP [lysosome]. HMR 7711, no gene assigned.
- uridine [cytosol] ⇌ uridine [lysosome]. HMR_7718, encoded by SLC29A3.
- CMP [cytosol] ⇌ CMP [lysosome]. HMR 7720, no gene assigned.
- cytidine [cytosol] ⇌ cytidine [lysosome]. HMR_7722, encoded by SLC29A3.
- dTMP [cytosol] ⇌ dTMP [lysosome]. HMR 7724, no gene assigned.
- thymidine [cytosol] ⇌ thymidine [lysosome]. HMR_7726, encoded by SLC29A3.
- CoA [cytosol] ⇌ CoA [lysosome]. HMR_7730, no gene assigned.
- H2O2 [cytosol] ⇌ H2O2 [lysosome]. HMR_7762, no gene assigned.
- ATP [cytosol] + 4 H+ [cytosol] + H2O [cytosol] → ADP [cytosol] + 4 H+ [lysosome] + Pi [cytosol]. HMR_7799, encoded by ATP6V0A1 or ATP6V1H or ATP6AP1 or TCIRG1 or ATP6V0B or ATP6V0D1 or ATP6V0A2 or ATP6V0C.
- 10-formyl-THF-glu(7) [cytosol] → 10-formyl-THF-glu(7) [lysosome]. HMR_7924, no gene assigned.
- heptaglutamyl-folate(DHF) [cytosol] → heptaglutamyl-folate(DHF) [lysosome]. HMR_8125, no gene assigned.
- heptaglutamyl-folate(THF) [cytosol] → heptaglutamyl-folate(THF) [lysosome]. HMR_8127, no gene assigned.
- alpha-GalNAc-globoside [cytosol] ⇌ alpha-GalNAc-globoside [lysosome]. HMR_8200, no gene assigned.
- sulfatide galactocerebroside [cytosol] ⇌ sulfatide galactocerebroside [lysosome]. HMR_8208, no gene assigned.
- digalactosylceramide [cytosol] ⇌ digalactosylceramide [lysosome]. HMR_8216, no gene assigned.
- maltose [cytosol] ⇌ maltose [lysosome]. HMR 8588, no gene assigned.
- methanol [cytosol] ⇌ methanol [lysosome]. HMR_8753, no gene assigned.
- glucuronate [cytosol] + H+ [cytosol] ⇌ glucuronate [lysosome] + H+ [lysosome]. HMR_8887, encoded by SLC17A5.
- H+ [cytosol] + L-iduronic acid [cytosol] ⇌ H+ [lysosome] + L-iduronic acid [lysosome]. HMR_8908, encoded by SLC17A5.
- CDP-diacylglycerol-LD-PI pool [lysosome] → CDP-diacylglycerol-LD-PI pool [endoplasmic reticulum]. HMR_0612, no gene assigned.
- PC-LD pool [lysosome] → PC-LD pool [endoplasmic reticulum]. HMR_5251, no gene assigned.
- PC-LD pool [cytosol] ⇌ PC-LD pool [endoplasmic reticulum]. HMR_0461, encoded by PCTP.
- PE-LD pool [lysosome] → PE-LD pool [endoplasmic reticulum]. HMR_5252, no gene assigned.
- [protein]-L-asparagine [lysosome] ⇌ [protein]-L-asparagine [endoplasmic reticulum]. HMR_7284, no gene assigned.
- ceramide pool [cytosol] → ceramide pool [Golgi apparatus]. HMR_0731, encoded by CERT1.
- UDP-galactose [cytosol] + UMP [Golgi apparatus] ⇌ UDP-galactose [Golgi apparatus] + UMP [cytosol]. HMR_0918, encoded by SLC35A3 or SLC35D2 or SLC35B4 or SLC35D2-HSD17B3.
- UMP [cytosol] ⇌ UMP [lysosome]. HMR 7715, no gene assigned.
- UDP-xylose [cytosol] + UMP [Golgi apparatus] ⇌ UDP-xylose [Golgi apparatus] + UMP [cytosol]. HMR_4125, encoded by SLC35B4.

Subsystem: Transport reactions